L-rhamnose degradation III in Hyphomicrobium nitrativorans
Subsystem of Hyphomicrobium-nitrativorans (paromita98/RECONSTRUCTION-OF-GENOME-SCALE-METABOLIC-MODEL), a genome-scale metabolic model of Hyphomicrobium nitrativorans. It holds 5 reactions and 1 gene.

reaction | equation | compartment | EC | gene rule | PMID
L-Rhamnofuranose:NAD+ 1-oxidoreductase | NAD + L-Rhamnofuranose <-> H+ + NADH + L-Rhamno-1,4-lactone | cytosol | 1.1.1.173 | NC_022997_1_978289_977285 | -
L-rhamno-1,4-lactone lactonohydrolase | H2O + L-Rhamno-1,4-lactone <-> H+ + L-Rhamnonate | cytosol | 3.1.1.65 | - | -
L-Rhamnonate hydro-lyase | L-Rhamnonate -> H2O + 2-Dehydro-3-deoxy-L-rhamnonate | cytosol | 4.2.1.90 | - | -
L-fucose:NAD+ 1-oxidoreductase | NAD + L-Fucose <-> H+ + NADH + L-Fucono-1,5-lactone | cytosol | 1.1.1.173 | NC_022997_1_978289_977285 | -
L-fuconolactone hydrolase | H2O + L-Fucono-1,5-lactone -> H+ + L-Fuconate | cytosol | 3.1.1.65 | - | -